ecMouseGEM_batch (ecModels, model): Fatty acid activation (endoplasmic reticular) (part 7 of 7)
Organism: an organism that the file does not name
1094 reactions and 11 genes.

946. (reversible) (No9)
   4.6296e-05 prot_O35488 [cytosol] + pmet_MA-R02994_REV [endoplasmic reticulum] -> AMP [endoplasmic reticulum] + dihomo-gamma-linolenoyl-CoA [endoplasmic reticulum] + PPi [endoplasmic reticulum]
   Genes: Slc27a2

947. (No2)
   4.6296e-05 prot_Q2XU92 [cytosol] + pmet_MA-R02994 [endoplasmic reticulum] -> ATP [endoplasmic reticulum] + CoA [endoplasmic reticulum] + dihomo-gamma-linolenate [endoplasmic reticulum]
   Genes: Acsbg2

948. (No3)
   4.6296e-05 prot_P41216 [cytosol] + pmet_MA-R02994 [endoplasmic reticulum] -> ATP [endoplasmic reticulum] + CoA [endoplasmic reticulum] + dihomo-gamma-linolenate [endoplasmic reticulum]
   Genes: Acsl1

949. (No4)
   4.6296e-05 prot_Q9CZW4 [cytosol] + pmet_MA-R02994 [endoplasmic reticulum] -> ATP [endoplasmic reticulum] + CoA [endoplasmic reticulum] + dihomo-gamma-linolenate [endoplasmic reticulum]
   Genes: Acsl3

950. (No5)
   4.6296e-05 prot_Q9QUJ7 [cytosol] + pmet_MA-R02994 [endoplasmic reticulum] -> ATP [endoplasmic reticulum] + CoA [endoplasmic reticulum] + dihomo-gamma-linolenate [endoplasmic reticulum]
   Genes: Acsl4

951. (No6)
   4.6296e-05 prot_Q8JZR0 [cytosol] + pmet_MA-R02994 [endoplasmic reticulum] -> ATP [endoplasmic reticulum] + CoA [endoplasmic reticulum] + dihomo-gamma-linolenate [endoplasmic reticulum]
   Genes: Acsl5

952. (No7)
   4.6296e-05 prot_Q91WC3 [cytosol] + pmet_MA-R02994 [endoplasmic reticulum] -> ATP [endoplasmic reticulum] + CoA [endoplasmic reticulum] + dihomo-gamma-linolenate [endoplasmic reticulum]
   Genes: Acsl6

953. (No8)
   4.6296e-05 prot_Q5F2C3 [cytosol] + pmet_MA-R02994 [endoplasmic reticulum] -> ATP [endoplasmic reticulum] + CoA [endoplasmic reticulum] + dihomo-gamma-linolenate [endoplasmic reticulum]
   Genes: Meikin

954. (No9)
   4.6296e-05 prot_O35488 [cytosol] + pmet_MA-R02994 [endoplasmic reticulum] -> ATP [endoplasmic reticulum] + CoA [endoplasmic reticulum] + dihomo-gamma-linolenate [endoplasmic reticulum]
   Genes: Slc27a2

955. (arm)
   AMP + arachidonyl-CoA + PPi -> pmet_MA-R02996  (endoplasmic reticulum)
   Genes: Acsbg1 or Acsbg2 or Acsl1 or Acsl3 or Acsl4 or Acsl5 or Acsl6 or Meikin or Slc27a2

956. (No1)
   4.6296e-05 prot_Q99PU5 [cytosol] + pmet_MA-R02996 [endoplasmic reticulum] -> arachidonate [endoplasmic reticulum] + ATP [endoplasmic reticulum] + CoA [endoplasmic reticulum]
   Genes: Acsbg1

957. (reversible) (arm)
   arachidonate + ATP + CoA -> pmet_MA-R02996_REV  (endoplasmic reticulum)
   Genes: Acsbg1 or Acsbg2 or Acsl1 or Acsl3 or Acsl4 or Acsl5 or Acsl6 or Meikin or Slc27a2

958. (reversible) (No1)
   4.6296e-05 prot_Q99PU5 [cytosol] + pmet_MA-R02996_REV [endoplasmic reticulum] -> AMP [endoplasmic reticulum] + arachidonyl-CoA [endoplasmic reticulum] + PPi [endoplasmic reticulum]
   Genes: Acsbg1

959. (reversible) (No2)
   4.6296e-05 prot_Q2XU92 [cytosol] + pmet_MA-R02996_REV [endoplasmic reticulum] -> AMP [endoplasmic reticulum] + arachidonyl-CoA [endoplasmic reticulum] + PPi [endoplasmic reticulum]
   Genes: Acsbg2

960. (reversible) (No3)
   4.6296e-05 prot_P41216 [cytosol] + pmet_MA-R02996_REV [endoplasmic reticulum] -> AMP [endoplasmic reticulum] + arachidonyl-CoA [endoplasmic reticulum] + PPi [endoplasmic reticulum]
   Genes: Acsl1

961. (reversible) (No4)
   4.6296e-05 prot_Q9CZW4 [cytosol] + pmet_MA-R02996_REV [endoplasmic reticulum] -> AMP [endoplasmic reticulum] + arachidonyl-CoA [endoplasmic reticulum] + PPi [endoplasmic reticulum]
   Genes: Acsl3

962. (reversible) (No5)
   4.6296e-05 prot_Q9QUJ7 [cytosol] + pmet_MA-R02996_REV [endoplasmic reticulum] -> AMP [endoplasmic reticulum] + arachidonyl-CoA [endoplasmic reticulum] + PPi [endoplasmic reticulum]
   Genes: Acsl4

963. (reversible) (No6)
   4.6296e-05 prot_Q8JZR0 [cytosol] + pmet_MA-R02996_REV [endoplasmic reticulum] -> AMP [endoplasmic reticulum] + arachidonyl-CoA [endoplasmic reticulum] + PPi [endoplasmic reticulum]
   Genes: Acsl5

964. (reversible) (No7)
   4.6296e-05 prot_Q91WC3 [cytosol] + pmet_MA-R02996_REV [endoplasmic reticulum] -> AMP [endoplasmic reticulum] + arachidonyl-CoA [endoplasmic reticulum] + PPi [endoplasmic reticulum]
   Genes: Acsl6

965. (reversible) (No8)
   4.6296e-05 prot_Q5F2C3 [cytosol] + pmet_MA-R02996_REV [endoplasmic reticulum] -> AMP [endoplasmic reticulum] + arachidonyl-CoA [endoplasmic reticulum] + PPi [endoplasmic reticulum]
   Genes: Meikin

966. (reversible) (No9)
   4.6296e-05 prot_O35488 [cytosol] + pmet_MA-R02996_REV [endoplasmic reticulum] -> AMP [endoplasmic reticulum] + arachidonyl-CoA [endoplasmic reticulum] + PPi [endoplasmic reticulum]
   Genes: Slc27a2

967. (No2)
   4.6296e-05 prot_Q2XU92 [cytosol] + pmet_MA-R02996 [endoplasmic reticulum] -> arachidonate [endoplasmic reticulum] + ATP [endoplasmic reticulum] + CoA [endoplasmic reticulum]
   Genes: Acsbg2

968. (No3)
   4.6296e-05 prot_P41216 [cytosol] + pmet_MA-R02996 [endoplasmic reticulum] -> arachidonate [endoplasmic reticulum] + ATP [endoplasmic reticulum] + CoA [endoplasmic reticulum]
   Genes: Acsl1

969. (No4)
   4.6296e-05 prot_Q9CZW4 [cytosol] + pmet_MA-R02996 [endoplasmic reticulum] -> arachidonate [endoplasmic reticulum] + ATP [endoplasmic reticulum] + CoA [endoplasmic reticulum]
   Genes: Acsl3

970. (No5)
   4.6296e-05 prot_Q9QUJ7 [cytosol] + pmet_MA-R02996 [endoplasmic reticulum] -> arachidonate [endoplasmic reticulum] + ATP [endoplasmic reticulum] + CoA [endoplasmic reticulum]
   Genes: Acsl4

971. (No6)
   4.6296e-05 prot_Q8JZR0 [cytosol] + pmet_MA-R02996 [endoplasmic reticulum] -> arachidonate [endoplasmic reticulum] + ATP [endoplasmic reticulum] + CoA [endoplasmic reticulum]
   Genes: Acsl5

972. (No7)
   4.6296e-05 prot_Q91WC3 [cytosol] + pmet_MA-R02996 [endoplasmic reticulum] -> arachidonate [endoplasmic reticulum] + ATP [endoplasmic reticulum] + CoA [endoplasmic reticulum]
   Genes: Acsl6

973. (No8)
   4.6296e-05 prot_Q5F2C3 [cytosol] + pmet_MA-R02996 [endoplasmic reticulum] -> arachidonate [endoplasmic reticulum] + ATP [endoplasmic reticulum] + CoA [endoplasmic reticulum]
   Genes: Meikin

974. (No9)
   4.6296e-05 prot_O35488 [cytosol] + pmet_MA-R02996 [endoplasmic reticulum] -> arachidonate [endoplasmic reticulum] + ATP [endoplasmic reticulum] + CoA [endoplasmic reticulum]
   Genes: Slc27a2

975. (arm)
   (7Z,10Z,13Z,16Z)-docosatetraenoyl-CoA + AMP + PPi -> pmet_MA-R02998  (endoplasmic reticulum)
   Genes: Acsbg1 or Acsbg2 or Acsl1 or Acsl3 or Acsl4 or Acsl5 or Acsl6 or Meikin or Slc27a2

976. (No1)
   4.6296e-05 prot_Q99PU5 [cytosol] + pmet_MA-R02998 [endoplasmic reticulum] -> adrenic acid [endoplasmic reticulum] + ATP [endoplasmic reticulum] + CoA [endoplasmic reticulum]
   Genes: Acsbg1

977. (reversible) (arm)
   adrenic acid + ATP + CoA -> pmet_MA-R02998_REV  (endoplasmic reticulum)
   Genes: Acsbg1 or Acsbg2 or Acsl1 or Acsl3 or Acsl4 or Acsl5 or Acsl6 or Meikin or Slc27a2

978. (reversible) (No1)
   4.6296e-05 prot_Q99PU5 [cytosol] + pmet_MA-R02998_REV [endoplasmic reticulum] -> (7Z,10Z,13Z,16Z)-docosatetraenoyl-CoA [endoplasmic reticulum] + AMP [endoplasmic reticulum] + PPi [endoplasmic reticulum]
   Genes: Acsbg1

979. (reversible) (No2)
   4.6296e-05 prot_Q2XU92 [cytosol] + pmet_MA-R02998_REV [endoplasmic reticulum] -> (7Z,10Z,13Z,16Z)-docosatetraenoyl-CoA [endoplasmic reticulum] + AMP [endoplasmic reticulum] + PPi [endoplasmic reticulum]
   Genes: Acsbg2

980. (reversible) (No3)
   4.6296e-05 prot_P41216 [cytosol] + pmet_MA-R02998_REV [endoplasmic reticulum] -> (7Z,10Z,13Z,16Z)-docosatetraenoyl-CoA [endoplasmic reticulum] + AMP [endoplasmic reticulum] + PPi [endoplasmic reticulum]
   Genes: Acsl1

981. (reversible) (No4)
   4.6296e-05 prot_Q9CZW4 [cytosol] + pmet_MA-R02998_REV [endoplasmic reticulum] -> (7Z,10Z,13Z,16Z)-docosatetraenoyl-CoA [endoplasmic reticulum] + AMP [endoplasmic reticulum] + PPi [endoplasmic reticulum]
   Genes: Acsl3

982. (reversible) (No5)
   4.6296e-05 prot_Q9QUJ7 [cytosol] + pmet_MA-R02998_REV [endoplasmic reticulum] -> (7Z,10Z,13Z,16Z)-docosatetraenoyl-CoA [endoplasmic reticulum] + AMP [endoplasmic reticulum] + PPi [endoplasmic reticulum]
   Genes: Acsl4

983. (reversible) (No6)
   4.6296e-05 prot_Q8JZR0 [cytosol] + pmet_MA-R02998_REV [endoplasmic reticulum] -> (7Z,10Z,13Z,16Z)-docosatetraenoyl-CoA [endoplasmic reticulum] + AMP [endoplasmic reticulum] + PPi [endoplasmic reticulum]
   Genes: Acsl5

984. (reversible) (No7)
   4.6296e-05 prot_Q91WC3 [cytosol] + pmet_MA-R02998_REV [endoplasmic reticulum] -> (7Z,10Z,13Z,16Z)-docosatetraenoyl-CoA [endoplasmic reticulum] + AMP [endoplasmic reticulum] + PPi [endoplasmic reticulum]
   Genes: Acsl6

985. (reversible) (No8)
   4.6296e-05 prot_Q5F2C3 [cytosol] + pmet_MA-R02998_REV [endoplasmic reticulum] -> (7Z,10Z,13Z,16Z)-docosatetraenoyl-CoA [endoplasmic reticulum] + AMP [endoplasmic reticulum] + PPi [endoplasmic reticulum]
   Genes: Meikin

986. (reversible) (No9)
   4.6296e-05 prot_O35488 [cytosol] + pmet_MA-R02998_REV [endoplasmic reticulum] -> (7Z,10Z,13Z,16Z)-docosatetraenoyl-CoA [endoplasmic reticulum] + AMP [endoplasmic reticulum] + PPi [endoplasmic reticulum]
   Genes: Slc27a2

987. (No2)
   4.6296e-05 prot_Q2XU92 [cytosol] + pmet_MA-R02998 [endoplasmic reticulum] -> adrenic acid [endoplasmic reticulum] + ATP [endoplasmic reticulum] + CoA [endoplasmic reticulum]
   Genes: Acsbg2

988. (No3)
   4.6296e-05 prot_P41216 [cytosol] + pmet_MA-R02998 [endoplasmic reticulum] -> adrenic acid [endoplasmic reticulum] + ATP [endoplasmic reticulum] + CoA [endoplasmic reticulum]
   Genes: Acsl1

989. (No4)
   4.6296e-05 prot_Q9CZW4 [cytosol] + pmet_MA-R02998 [endoplasmic reticulum] -> adrenic acid [endoplasmic reticulum] + ATP [endoplasmic reticulum] + CoA [endoplasmic reticulum]
   Genes: Acsl3

990. (No5)
   4.6296e-05 prot_Q9QUJ7 [cytosol] + pmet_MA-R02998 [endoplasmic reticulum] -> adrenic acid [endoplasmic reticulum] + ATP [endoplasmic reticulum] + CoA [endoplasmic reticulum]
   Genes: Acsl4

991. (No6)
   4.6296e-05 prot_Q8JZR0 [cytosol] + pmet_MA-R02998 [endoplasmic reticulum] -> adrenic acid [endoplasmic reticulum] + ATP [endoplasmic reticulum] + CoA [endoplasmic reticulum]
   Genes: Acsl5

992. (No7)
   4.6296e-05 prot_Q91WC3 [cytosol] + pmet_MA-R02998 [endoplasmic reticulum] -> adrenic acid [endoplasmic reticulum] + ATP [endoplasmic reticulum] + CoA [endoplasmic reticulum]
   Genes: Acsl6

993. (No8)
   4.6296e-05 prot_Q5F2C3 [cytosol] + pmet_MA-R02998 [endoplasmic reticulum] -> adrenic acid [endoplasmic reticulum] + ATP [endoplasmic reticulum] + CoA [endoplasmic reticulum]
   Genes: Meikin

994. (No9)
   4.6296e-05 prot_O35488 [cytosol] + pmet_MA-R02998 [endoplasmic reticulum] -> adrenic acid [endoplasmic reticulum] + ATP [endoplasmic reticulum] + CoA [endoplasmic reticulum]
   Genes: Slc27a2

995. (arm)
   (9Z,12Z,15Z,18Z)-TTA + ATP + CoA -> pmet_MA-R02999  (endoplasmic reticulum)
   Genes: Acsbg1 or Acsbg2 or Acsl1 or Acsl3 or Acsl4 or Acsl5 or Acsl6 or Meikin or Slc27a2

996. (No1)
   4.6296e-05 prot_Q99PU5 [cytosol] + pmet_MA-R02999 [endoplasmic reticulum] -> (9Z,12Z,15Z,18Z)-tetracosatetraenoyl-CoA [endoplasmic reticulum] + AMP [endoplasmic reticulum] + PPi [endoplasmic reticulum]
   Genes: Acsbg1

997. (reversible) (arm)
   (9Z,12Z,15Z,18Z)-tetracosatetraenoyl-CoA + AMP + PPi -> pmet_MA-R02999_REV  (endoplasmic reticulum)
   Genes: Acsbg1 or Acsbg2 or Acsl1 or Acsl3 or Acsl4 or Acsl5 or Acsl6 or Meikin or Slc27a2

998. (reversible) (No1)
   4.6296e-05 prot_Q99PU5 [cytosol] + pmet_MA-R02999_REV [endoplasmic reticulum] -> (9Z,12Z,15Z,18Z)-TTA [endoplasmic reticulum] + ATP [endoplasmic reticulum] + CoA [endoplasmic reticulum]
   Genes: Acsbg1

999. (reversible) (No2)
   4.6296e-05 prot_Q2XU92 [cytosol] + pmet_MA-R02999_REV [endoplasmic reticulum] -> (9Z,12Z,15Z,18Z)-TTA [endoplasmic reticulum] + ATP [endoplasmic reticulum] + CoA [endoplasmic reticulum]
   Genes: Acsbg2

1000. (reversible) (No3)
   4.6296e-05 prot_P41216 [cytosol] + pmet_MA-R02999_REV [endoplasmic reticulum] -> (9Z,12Z,15Z,18Z)-TTA [endoplasmic reticulum] + ATP [endoplasmic reticulum] + CoA [endoplasmic reticulum]
   Genes: Acsl1

1001. (reversible) (No4)
   4.6296e-05 prot_Q9CZW4 [cytosol] + pmet_MA-R02999_REV [endoplasmic reticulum] -> (9Z,12Z,15Z,18Z)-TTA [endoplasmic reticulum] + ATP [endoplasmic reticulum] + CoA [endoplasmic reticulum]
   Genes: Acsl3

1002. (reversible) (No5)
   4.6296e-05 prot_Q9QUJ7 [cytosol] + pmet_MA-R02999_REV [endoplasmic reticulum] -> (9Z,12Z,15Z,18Z)-TTA [endoplasmic reticulum] + ATP [endoplasmic reticulum] + CoA [endoplasmic reticulum]
   Genes: Acsl4

1003. (reversible) (No6)
   4.6296e-05 prot_Q8JZR0 [cytosol] + pmet_MA-R02999_REV [endoplasmic reticulum] -> (9Z,12Z,15Z,18Z)-TTA [endoplasmic reticulum] + ATP [endoplasmic reticulum] + CoA [endoplasmic reticulum]
   Genes: Acsl5

1004. (reversible) (No7)
   4.6296e-05 prot_Q91WC3 [cytosol] + pmet_MA-R02999_REV [endoplasmic reticulum] -> (9Z,12Z,15Z,18Z)-TTA [endoplasmic reticulum] + ATP [endoplasmic reticulum] + CoA [endoplasmic reticulum]
   Genes: Acsl6

1005. (reversible) (No8)
   4.6296e-05 prot_Q5F2C3 [cytosol] + pmet_MA-R02999_REV [endoplasmic reticulum] -> (9Z,12Z,15Z,18Z)-TTA [endoplasmic reticulum] + ATP [endoplasmic reticulum] + CoA [endoplasmic reticulum]
   Genes: Meikin

1006. (reversible) (No9)
   4.6296e-05 prot_O35488 [cytosol] + pmet_MA-R02999_REV [endoplasmic reticulum] -> (9Z,12Z,15Z,18Z)-TTA [endoplasmic reticulum] + ATP [endoplasmic reticulum] + CoA [endoplasmic reticulum]
   Genes: Slc27a2

1007. (No2)
   4.6296e-05 prot_Q2XU92 [cytosol] + pmet_MA-R02999 [endoplasmic reticulum] -> (9Z,12Z,15Z,18Z)-tetracosatetraenoyl-CoA [endoplasmic reticulum] + AMP [endoplasmic reticulum] + PPi [endoplasmic reticulum]
   Genes: Acsbg2

1008. (No3)
   4.6296e-05 prot_P41216 [cytosol] + pmet_MA-R02999 [endoplasmic reticulum] -> (9Z,12Z,15Z,18Z)-tetracosatetraenoyl-CoA [endoplasmic reticulum] + AMP [endoplasmic reticulum] + PPi [endoplasmic reticulum]
   Genes: Acsl1

1009. (No4)
   4.6296e-05 prot_Q9CZW4 [cytosol] + pmet_MA-R02999 [endoplasmic reticulum] -> (9Z,12Z,15Z,18Z)-tetracosatetraenoyl-CoA [endoplasmic reticulum] + AMP [endoplasmic reticulum] + PPi [endoplasmic reticulum]
   Genes: Acsl3

1010. (No5)
   4.6296e-05 prot_Q9QUJ7 [cytosol] + pmet_MA-R02999 [endoplasmic reticulum] -> (9Z,12Z,15Z,18Z)-tetracosatetraenoyl-CoA [endoplasmic reticulum] + AMP [endoplasmic reticulum] + PPi [endoplasmic reticulum]
   Genes: Acsl4

1011. (No6)
   4.6296e-05 prot_Q8JZR0 [cytosol] + pmet_MA-R02999 [endoplasmic reticulum] -> (9Z,12Z,15Z,18Z)-tetracosatetraenoyl-CoA [endoplasmic reticulum] + AMP [endoplasmic reticulum] + PPi [endoplasmic reticulum]
   Genes: Acsl5

1012. (No7)
   4.6296e-05 prot_Q91WC3 [cytosol] + pmet_MA-R02999 [endoplasmic reticulum] -> (9Z,12Z,15Z,18Z)-tetracosatetraenoyl-CoA [endoplasmic reticulum] + AMP [endoplasmic reticulum] + PPi [endoplasmic reticulum]
   Genes: Acsl6

1013. (No8)
   4.6296e-05 prot_Q5F2C3 [cytosol] + pmet_MA-R02999 [endoplasmic reticulum] -> (9Z,12Z,15Z,18Z)-tetracosatetraenoyl-CoA [endoplasmic reticulum] + AMP [endoplasmic reticulum] + PPi [endoplasmic reticulum]
   Genes: Meikin

1014. (No9)
   4.6296e-05 prot_O35488 [cytosol] + pmet_MA-R02999 [endoplasmic reticulum] -> (9Z,12Z,15Z,18Z)-tetracosatetraenoyl-CoA [endoplasmic reticulum] + AMP [endoplasmic reticulum] + PPi [endoplasmic reticulum]
   Genes: Slc27a2

1015. (arm)
   (6Z,9Z,12Z,15Z,18Z)-TPA + ATP + CoA -> pmet_MA-R03000  (endoplasmic reticulum)
   Genes: Acsbg1 or Acsbg2 or Acsl1 or Acsl3 or Acsl4 or Acsl5 or Acsl6 or Meikin or Slc27a2

1016. (No1)
   4.6296e-05 prot_Q99PU5 [cytosol] + pmet_MA-R03000 [endoplasmic reticulum] -> (6Z,9Z,12Z,15Z,18Z)-tetracosapentaenoyl-CoA [endoplasmic reticulum] + AMP [endoplasmic reticulum] + PPi [endoplasmic reticulum]
   Genes: Acsbg1

1017. (reversible) (arm)
   (6Z,9Z,12Z,15Z,18Z)-tetracosapentaenoyl-CoA + AMP + PPi -> pmet_MA-R03000_REV  (endoplasmic reticulum)
   Genes: Acsbg1 or Acsbg2 or Acsl1 or Acsl3 or Acsl4 or Acsl5 or Acsl6 or Meikin or Slc27a2

1018. (reversible) (No1)
   4.6296e-05 prot_Q99PU5 [cytosol] + pmet_MA-R03000_REV [endoplasmic reticulum] -> (6Z,9Z,12Z,15Z,18Z)-TPA [endoplasmic reticulum] + ATP [endoplasmic reticulum] + CoA [endoplasmic reticulum]
   Genes: Acsbg1

1019. (reversible) (No2)
   4.6296e-05 prot_Q2XU92 [cytosol] + pmet_MA-R03000_REV [endoplasmic reticulum] -> (6Z,9Z,12Z,15Z,18Z)-TPA [endoplasmic reticulum] + ATP [endoplasmic reticulum] + CoA [endoplasmic reticulum]
   Genes: Acsbg2

1020. (reversible) (No3)
   4.6296e-05 prot_P41216 [cytosol] + pmet_MA-R03000_REV [endoplasmic reticulum] -> (6Z,9Z,12Z,15Z,18Z)-TPA [endoplasmic reticulum] + ATP [endoplasmic reticulum] + CoA [endoplasmic reticulum]
   Genes: Acsl1

1021. (reversible) (No4)
   4.6296e-05 prot_Q9CZW4 [cytosol] + pmet_MA-R03000_REV [endoplasmic reticulum] -> (6Z,9Z,12Z,15Z,18Z)-TPA [endoplasmic reticulum] + ATP [endoplasmic reticulum] + CoA [endoplasmic reticulum]
   Genes: Acsl3

1022. (reversible) (No5)
   4.6296e-05 prot_Q9QUJ7 [cytosol] + pmet_MA-R03000_REV [endoplasmic reticulum] -> (6Z,9Z,12Z,15Z,18Z)-TPA [endoplasmic reticulum] + ATP [endoplasmic reticulum] + CoA [endoplasmic reticulum]
   Genes: Acsl4

1023. (reversible) (No6)
   4.6296e-05 prot_Q8JZR0 [cytosol] + pmet_MA-R03000_REV [endoplasmic reticulum] -> (6Z,9Z,12Z,15Z,18Z)-TPA [endoplasmic reticulum] + ATP [endoplasmic reticulum] + CoA [endoplasmic reticulum]
   Genes: Acsl5

1024. (reversible) (No7)
   4.6296e-05 prot_Q91WC3 [cytosol] + pmet_MA-R03000_REV [endoplasmic reticulum] -> (6Z,9Z,12Z,15Z,18Z)-TPA [endoplasmic reticulum] + ATP [endoplasmic reticulum] + CoA [endoplasmic reticulum]
   Genes: Acsl6

1025. (reversible) (No8)
   4.6296e-05 prot_Q5F2C3 [cytosol] + pmet_MA-R03000_REV [endoplasmic reticulum] -> (6Z,9Z,12Z,15Z,18Z)-TPA [endoplasmic reticulum] + ATP [endoplasmic reticulum] + CoA [endoplasmic reticulum]
   Genes: Meikin

1026. (reversible) (No9)
   4.6296e-05 prot_O35488 [cytosol] + pmet_MA-R03000_REV [endoplasmic reticulum] -> (6Z,9Z,12Z,15Z,18Z)-TPA [endoplasmic reticulum] + ATP [endoplasmic reticulum] + CoA [endoplasmic reticulum]
   Genes: Slc27a2

1027. (No2)
   4.6296e-05 prot_Q2XU92 [cytosol] + pmet_MA-R03000 [endoplasmic reticulum] -> (6Z,9Z,12Z,15Z,18Z)-tetracosapentaenoyl-CoA [endoplasmic reticulum] + AMP [endoplasmic reticulum] + PPi [endoplasmic reticulum]
   Genes: Acsbg2

1028. (No3)
   4.6296e-05 prot_P41216 [cytosol] + pmet_MA-R03000 [endoplasmic reticulum] -> (6Z,9Z,12Z,15Z,18Z)-tetracosapentaenoyl-CoA [endoplasmic reticulum] + AMP [endoplasmic reticulum] + PPi [endoplasmic reticulum]
   Genes: Acsl1

1029. (No4)
   4.6296e-05 prot_Q9CZW4 [cytosol] + pmet_MA-R03000 [endoplasmic reticulum] -> (6Z,9Z,12Z,15Z,18Z)-tetracosapentaenoyl-CoA [endoplasmic reticulum] + AMP [endoplasmic reticulum] + PPi [endoplasmic reticulum]
   Genes: Acsl3

1030. (No5)
   4.6296e-05 prot_Q9QUJ7 [cytosol] + pmet_MA-R03000 [endoplasmic reticulum] -> (6Z,9Z,12Z,15Z,18Z)-tetracosapentaenoyl-CoA [endoplasmic reticulum] + AMP [endoplasmic reticulum] + PPi [endoplasmic reticulum]
   Genes: Acsl4

1031. (No6)
   4.6296e-05 prot_Q8JZR0 [cytosol] + pmet_MA-R03000 [endoplasmic reticulum] -> (6Z,9Z,12Z,15Z,18Z)-tetracosapentaenoyl-CoA [endoplasmic reticulum] + AMP [endoplasmic reticulum] + PPi [endoplasmic reticulum]
   Genes: Acsl5

1032. (No7)
   4.6296e-05 prot_Q91WC3 [cytosol] + pmet_MA-R03000 [endoplasmic reticulum] -> (6Z,9Z,12Z,15Z,18Z)-tetracosapentaenoyl-CoA [endoplasmic reticulum] + AMP [endoplasmic reticulum] + PPi [endoplasmic reticulum]
   Genes: Acsl6

1033. (No8)
   4.6296e-05 prot_Q5F2C3 [cytosol] + pmet_MA-R03000 [endoplasmic reticulum] -> (6Z,9Z,12Z,15Z,18Z)-tetracosapentaenoyl-CoA [endoplasmic reticulum] + AMP [endoplasmic reticulum] + PPi [endoplasmic reticulum]
   Genes: Meikin

1034. (No9)
   4.6296e-05 prot_O35488 [cytosol] + pmet_MA-R03000 [endoplasmic reticulum] -> (6Z,9Z,12Z,15Z,18Z)-tetracosapentaenoyl-CoA [endoplasmic reticulum] + AMP [endoplasmic reticulum] + PPi [endoplasmic reticulum]
   Genes: Slc27a2

1035. (arm)
   (4Z,7Z,10Z,13Z,16Z)-DPA + ATP + CoA -> pmet_MA-R03001  (endoplasmic reticulum)
   Genes: Acsbg1 or Acsbg2 or Acsl1 or Acsl3 or Acsl4 or Acsl5 or Acsl6 or Meikin or Slc27a2

1036. (No1)
   4.6296e-05 prot_Q99PU5 [cytosol] + pmet_MA-R03001 [endoplasmic reticulum] -> (4Z,7Z,10Z,13Z,16Z)-docosapentaenoyl-CoA [endoplasmic reticulum] + AMP [endoplasmic reticulum] + PPi [endoplasmic reticulum]
   Genes: Acsbg1

1037. (reversible) (arm)
   (4Z,7Z,10Z,13Z,16Z)-docosapentaenoyl-CoA + AMP + PPi -> pmet_MA-R03001_REV  (endoplasmic reticulum)
   Genes: Acsbg1 or Acsbg2 or Acsl1 or Acsl3 or Acsl4 or Acsl5 or Acsl6 or Meikin or Slc27a2

1038. (reversible) (No1)
   4.6296e-05 prot_Q99PU5 [cytosol] + pmet_MA-R03001_REV [endoplasmic reticulum] -> (4Z,7Z,10Z,13Z,16Z)-DPA [endoplasmic reticulum] + ATP [endoplasmic reticulum] + CoA [endoplasmic reticulum]
   Genes: Acsbg1

1039. (reversible) (No2)
   4.6296e-05 prot_Q2XU92 [cytosol] + pmet_MA-R03001_REV [endoplasmic reticulum] -> (4Z,7Z,10Z,13Z,16Z)-DPA [endoplasmic reticulum] + ATP [endoplasmic reticulum] + CoA [endoplasmic reticulum]
   Genes: Acsbg2

1040. (reversible) (No3)
   4.6296e-05 prot_P41216 [cytosol] + pmet_MA-R03001_REV [endoplasmic reticulum] -> (4Z,7Z,10Z,13Z,16Z)-DPA [endoplasmic reticulum] + ATP [endoplasmic reticulum] + CoA [endoplasmic reticulum]
   Genes: Acsl1

1041. (reversible) (No4)
   4.6296e-05 prot_Q9CZW4 [cytosol] + pmet_MA-R03001_REV [endoplasmic reticulum] -> (4Z,7Z,10Z,13Z,16Z)-DPA [endoplasmic reticulum] + ATP [endoplasmic reticulum] + CoA [endoplasmic reticulum]
   Genes: Acsl3

1042. (reversible) (No5)
   4.6296e-05 prot_Q9QUJ7 [cytosol] + pmet_MA-R03001_REV [endoplasmic reticulum] -> (4Z,7Z,10Z,13Z,16Z)-DPA [endoplasmic reticulum] + ATP [endoplasmic reticulum] + CoA [endoplasmic reticulum]
   Genes: Acsl4

1043. (reversible) (No6)
   4.6296e-05 prot_Q8JZR0 [cytosol] + pmet_MA-R03001_REV [endoplasmic reticulum] -> (4Z,7Z,10Z,13Z,16Z)-DPA [endoplasmic reticulum] + ATP [endoplasmic reticulum] + CoA [endoplasmic reticulum]
   Genes: Acsl5

1044. (reversible) (No7)
   4.6296e-05 prot_Q91WC3 [cytosol] + pmet_MA-R03001_REV [endoplasmic reticulum] -> (4Z,7Z,10Z,13Z,16Z)-DPA [endoplasmic reticulum] + ATP [endoplasmic reticulum] + CoA [endoplasmic reticulum]
   Genes: Acsl6

1045. (reversible) (No8)
   4.6296e-05 prot_Q5F2C3 [cytosol] + pmet_MA-R03001_REV [endoplasmic reticulum] -> (4Z,7Z,10Z,13Z,16Z)-DPA [endoplasmic reticulum] + ATP [endoplasmic reticulum] + CoA [endoplasmic reticulum]
   Genes: Meikin

1046. (reversible) (No9)
   4.6296e-05 prot_O35488 [cytosol] + pmet_MA-R03001_REV [endoplasmic reticulum] -> (4Z,7Z,10Z,13Z,16Z)-DPA [endoplasmic reticulum] + ATP [endoplasmic reticulum] + CoA [endoplasmic reticulum]
   Genes: Slc27a2

1047. (No2)
   4.6296e-05 prot_Q2XU92 [cytosol] + pmet_MA-R03001 [endoplasmic reticulum] -> (4Z,7Z,10Z,13Z,16Z)-docosapentaenoyl-CoA [endoplasmic reticulum] + AMP [endoplasmic reticulum] + PPi [endoplasmic reticulum]
   Genes: Acsbg2

1048. (No3)
   4.6296e-05 prot_P41216 [cytosol] + pmet_MA-R03001 [endoplasmic reticulum] -> (4Z,7Z,10Z,13Z,16Z)-docosapentaenoyl-CoA [endoplasmic reticulum] + AMP [endoplasmic reticulum] + PPi [endoplasmic reticulum]
   Genes: Acsl1

1049. (No4)
   4.6296e-05 prot_Q9CZW4 [cytosol] + pmet_MA-R03001 [endoplasmic reticulum] -> (4Z,7Z,10Z,13Z,16Z)-docosapentaenoyl-CoA [endoplasmic reticulum] + AMP [endoplasmic reticulum] + PPi [endoplasmic reticulum]
   Genes: Acsl3

1050. (No5)
   4.6296e-05 prot_Q9QUJ7 [cytosol] + pmet_MA-R03001 [endoplasmic reticulum] -> (4Z,7Z,10Z,13Z,16Z)-docosapentaenoyl-CoA [endoplasmic reticulum] + AMP [endoplasmic reticulum] + PPi [endoplasmic reticulum]
   Genes: Acsl4

1051. (No6)
   4.6296e-05 prot_Q8JZR0 [cytosol] + pmet_MA-R03001 [endoplasmic reticulum] -> (4Z,7Z,10Z,13Z,16Z)-docosapentaenoyl-CoA [endoplasmic reticulum] + AMP [endoplasmic reticulum] + PPi [endoplasmic reticulum]
   Genes: Acsl5

1052. (No7)
   4.6296e-05 prot_Q91WC3 [cytosol] + pmet_MA-R03001 [endoplasmic reticulum] -> (4Z,7Z,10Z,13Z,16Z)-docosapentaenoyl-CoA [endoplasmic reticulum] + AMP [endoplasmic reticulum] + PPi [endoplasmic reticulum]
   Genes: Acsl6

1053. (No8)
   4.6296e-05 prot_Q5F2C3 [cytosol] + pmet_MA-R03001 [endoplasmic reticulum] -> (4Z,7Z,10Z,13Z,16Z)-docosapentaenoyl-CoA [endoplasmic reticulum] + AMP [endoplasmic reticulum] + PPi [endoplasmic reticulum]
   Genes: Meikin

1054. (No9)
   4.6296e-05 prot_O35488 [cytosol] + pmet_MA-R03001 [endoplasmic reticulum] -> (4Z,7Z,10Z,13Z,16Z)-docosapentaenoyl-CoA [endoplasmic reticulum] + AMP [endoplasmic reticulum] + PPi [endoplasmic reticulum]
   Genes: Slc27a2

1055. (arm)
   (11Z,14Z)-eicosadienoic acid + ATP + CoA -> pmet_MA-R03002  (endoplasmic reticulum)
   Genes: Acsbg1 or Acsbg2 or Acsl1 or Acsl3 or Acsl4 or Acsl5 or Acsl6 or Meikin or Slc27a2

1056. (No1)
   4.6296e-05 prot_Q99PU5 [cytosol] + pmet_MA-R03002 [endoplasmic reticulum] -> (11Z,14Z)-eicosadienoyl-CoA [endoplasmic reticulum] + AMP [endoplasmic reticulum] + PPi [endoplasmic reticulum]
   Genes: Acsbg1

1057. (reversible) (arm)
   (11Z,14Z)-eicosadienoyl-CoA + AMP + PPi -> pmet_MA-R03002_REV  (endoplasmic reticulum)
   Genes: Acsbg1 or Acsbg2 or Acsl1 or Acsl3 or Acsl4 or Acsl5 or Acsl6 or Meikin or Slc27a2

1058. (reversible) (No1)
   4.6296e-05 prot_Q99PU5 [cytosol] + pmet_MA-R03002_REV [endoplasmic reticulum] -> (11Z,14Z)-eicosadienoic acid [endoplasmic reticulum] + ATP [endoplasmic reticulum] + CoA [endoplasmic reticulum]
   Genes: Acsbg1

1059. (reversible) (No2)
   4.6296e-05 prot_Q2XU92 [cytosol] + pmet_MA-R03002_REV [endoplasmic reticulum] -> (11Z,14Z)-eicosadienoic acid [endoplasmic reticulum] + ATP [endoplasmic reticulum] + CoA [endoplasmic reticulum]
   Genes: Acsbg2

1060. (reversible) (No3)
   4.6296e-05 prot_P41216 [cytosol] + pmet_MA-R03002_REV [endoplasmic reticulum] -> (11Z,14Z)-eicosadienoic acid [endoplasmic reticulum] + ATP [endoplasmic reticulum] + CoA [endoplasmic reticulum]
   Genes: Acsl1

1061. (reversible) (No4)
   4.6296e-05 prot_Q9CZW4 [cytosol] + pmet_MA-R03002_REV [endoplasmic reticulum] -> (11Z,14Z)-eicosadienoic acid [endoplasmic reticulum] + ATP [endoplasmic reticulum] + CoA [endoplasmic reticulum]
   Genes: Acsl3

1062. (reversible) (No5)
   4.6296e-05 prot_Q9QUJ7 [cytosol] + pmet_MA-R03002_REV [endoplasmic reticulum] -> (11Z,14Z)-eicosadienoic acid [endoplasmic reticulum] + ATP [endoplasmic reticulum] + CoA [endoplasmic reticulum]
   Genes: Acsl4

1063. (reversible) (No6)
   4.6296e-05 prot_Q8JZR0 [cytosol] + pmet_MA-R03002_REV [endoplasmic reticulum] -> (11Z,14Z)-eicosadienoic acid [endoplasmic reticulum] + ATP [endoplasmic reticulum] + CoA [endoplasmic reticulum]
   Genes: Acsl5

1064. (reversible) (No7)
   4.6296e-05 prot_Q91WC3 [cytosol] + pmet_MA-R03002_REV [endoplasmic reticulum] -> (11Z,14Z)-eicosadienoic acid [endoplasmic reticulum] + ATP [endoplasmic reticulum] + CoA [endoplasmic reticulum]
   Genes: Acsl6

1065. (reversible) (No8)
   4.6296e-05 prot_Q5F2C3 [cytosol] + pmet_MA-R03002_REV [endoplasmic reticulum] -> (11Z,14Z)-eicosadienoic acid [endoplasmic reticulum] + ATP [endoplasmic reticulum] + CoA [endoplasmic reticulum]
   Genes: Meikin

1066. (reversible) (No9)
   4.6296e-05 prot_O35488 [cytosol] + pmet_MA-R03002_REV [endoplasmic reticulum] -> (11Z,14Z)-eicosadienoic acid [endoplasmic reticulum] + ATP [endoplasmic reticulum] + CoA [endoplasmic reticulum]
   Genes: Slc27a2

1067. (No2)
   4.6296e-05 prot_Q2XU92 [cytosol] + pmet_MA-R03002 [endoplasmic reticulum] -> (11Z,14Z)-eicosadienoyl-CoA [endoplasmic reticulum] + AMP [endoplasmic reticulum] + PPi [endoplasmic reticulum]
   Genes: Acsbg2

1068. (No3)
   4.6296e-05 prot_P41216 [cytosol] + pmet_MA-R03002 [endoplasmic reticulum] -> (11Z,14Z)-eicosadienoyl-CoA [endoplasmic reticulum] + AMP [endoplasmic reticulum] + PPi [endoplasmic reticulum]
   Genes: Acsl1

1069. (No4)
   4.6296e-05 prot_Q9CZW4 [cytosol] + pmet_MA-R03002 [endoplasmic reticulum] -> (11Z,14Z)-eicosadienoyl-CoA [endoplasmic reticulum] + AMP [endoplasmic reticulum] + PPi [endoplasmic reticulum]
   Genes: Acsl3

1070. (No5)
   4.6296e-05 prot_Q9QUJ7 [cytosol] + pmet_MA-R03002 [endoplasmic reticulum] -> (11Z,14Z)-eicosadienoyl-CoA [endoplasmic reticulum] + AMP [endoplasmic reticulum] + PPi [endoplasmic reticulum]
   Genes: Acsl4

1071. (No6)
   4.6296e-05 prot_Q8JZR0 [cytosol] + pmet_MA-R03002 [endoplasmic reticulum] -> (11Z,14Z)-eicosadienoyl-CoA [endoplasmic reticulum] + AMP [endoplasmic reticulum] + PPi [endoplasmic reticulum]
   Genes: Acsl5

1072. (No7)
   4.6296e-05 prot_Q91WC3 [cytosol] + pmet_MA-R03002 [endoplasmic reticulum] -> (11Z,14Z)-eicosadienoyl-CoA [endoplasmic reticulum] + AMP [endoplasmic reticulum] + PPi [endoplasmic reticulum]
   Genes: Acsl6

1073. (No8)
   4.6296e-05 prot_Q5F2C3 [cytosol] + pmet_MA-R03002 [endoplasmic reticulum] -> (11Z,14Z)-eicosadienoyl-CoA [endoplasmic reticulum] + AMP [endoplasmic reticulum] + PPi [endoplasmic reticulum]
   Genes: Meikin

1074. (No9)
   4.6296e-05 prot_O35488 [cytosol] + pmet_MA-R03002 [endoplasmic reticulum] -> (11Z,14Z)-eicosadienoyl-CoA [endoplasmic reticulum] + AMP [endoplasmic reticulum] + PPi [endoplasmic reticulum]
   Genes: Slc27a2

1075. (arm)
   (13Z,16Z)-docosadienoic acid + ATP + CoA -> pmet_MA-R03003  (endoplasmic reticulum)
   Genes: Acsbg1 or Acsbg2 or Acsl1 or Acsl3 or Acsl4 or Acsl5 or Acsl6 or Meikin or Slc27a2

1076. (No1)
   4.6296e-05 prot_Q99PU5 [cytosol] + pmet_MA-R03003 [endoplasmic reticulum] -> (13Z,16Z)-docosadienoyl-CoA [endoplasmic reticulum] + AMP [endoplasmic reticulum] + PPi [endoplasmic reticulum]
   Genes: Acsbg1

1077. (reversible) (arm)
   (13Z,16Z)-docosadienoyl-CoA + AMP + PPi -> pmet_MA-R03003_REV  (endoplasmic reticulum)
   Genes: Acsbg1 or Acsbg2 or Acsl1 or Acsl3 or Acsl4 or Acsl5 or Acsl6 or Meikin or Slc27a2

1078. (reversible) (No1)
   4.6296e-05 prot_Q99PU5 [cytosol] + pmet_MA-R03003_REV [endoplasmic reticulum] -> (13Z,16Z)-docosadienoic acid [endoplasmic reticulum] + ATP [endoplasmic reticulum] + CoA [endoplasmic reticulum]
   Genes: Acsbg1

1079. (reversible) (No2)
   4.6296e-05 prot_Q2XU92 [cytosol] + pmet_MA-R03003_REV [endoplasmic reticulum] -> (13Z,16Z)-docosadienoic acid [endoplasmic reticulum] + ATP [endoplasmic reticulum] + CoA [endoplasmic reticulum]
   Genes: Acsbg2

1080. (reversible) (No3)
   4.6296e-05 prot_P41216 [cytosol] + pmet_MA-R03003_REV [endoplasmic reticulum] -> (13Z,16Z)-docosadienoic acid [endoplasmic reticulum] + ATP [endoplasmic reticulum] + CoA [endoplasmic reticulum]
   Genes: Acsl1

1081. (reversible) (No4)
   4.6296e-05 prot_Q9CZW4 [cytosol] + pmet_MA-R03003_REV [endoplasmic reticulum] -> (13Z,16Z)-docosadienoic acid [endoplasmic reticulum] + ATP [endoplasmic reticulum] + CoA [endoplasmic reticulum]
   Genes: Acsl3

1082. (reversible) (No5)
   4.6296e-05 prot_Q9QUJ7 [cytosol] + pmet_MA-R03003_REV [endoplasmic reticulum] -> (13Z,16Z)-docosadienoic acid [endoplasmic reticulum] + ATP [endoplasmic reticulum] + CoA [endoplasmic reticulum]
   Genes: Acsl4

1083. (reversible) (No6)
   4.6296e-05 prot_Q8JZR0 [cytosol] + pmet_MA-R03003_REV [endoplasmic reticulum] -> (13Z,16Z)-docosadienoic acid [endoplasmic reticulum] + ATP [endoplasmic reticulum] + CoA [endoplasmic reticulum]
   Genes: Acsl5

1084. (reversible) (No7)
   4.6296e-05 prot_Q91WC3 [cytosol] + pmet_MA-R03003_REV [endoplasmic reticulum] -> (13Z,16Z)-docosadienoic acid [endoplasmic reticulum] + ATP [endoplasmic reticulum] + CoA [endoplasmic reticulum]
   Genes: Acsl6

1085. (reversible) (No8)
   4.6296e-05 prot_Q5F2C3 [cytosol] + pmet_MA-R03003_REV [endoplasmic reticulum] -> (13Z,16Z)-docosadienoic acid [endoplasmic reticulum] + ATP [endoplasmic reticulum] + CoA [endoplasmic reticulum]
   Genes: Meikin

1086. (reversible) (No9)
   4.6296e-05 prot_O35488 [cytosol] + pmet_MA-R03003_REV [endoplasmic reticulum] -> (13Z,16Z)-docosadienoic acid [endoplasmic reticulum] + ATP [endoplasmic reticulum] + CoA [endoplasmic reticulum]
   Genes: Slc27a2

1087. (No2)
   4.6296e-05 prot_Q2XU92 [cytosol] + pmet_MA-R03003 [endoplasmic reticulum] -> (13Z,16Z)-docosadienoyl-CoA [endoplasmic reticulum] + AMP [endoplasmic reticulum] + PPi [endoplasmic reticulum]
   Genes: Acsbg2

1088. (No3)
   4.6296e-05 prot_P41216 [cytosol] + pmet_MA-R03003 [endoplasmic reticulum] -> (13Z,16Z)-docosadienoyl-CoA [endoplasmic reticulum] + AMP [endoplasmic reticulum] + PPi [endoplasmic reticulum]
   Genes: Acsl1

1089. (No4)
   4.6296e-05 prot_Q9CZW4 [cytosol] + pmet_MA-R03003 [endoplasmic reticulum] -> (13Z,16Z)-docosadienoyl-CoA [endoplasmic reticulum] + AMP [endoplasmic reticulum] + PPi [endoplasmic reticulum]
   Genes: Acsl3

1090. (No5)
   4.6296e-05 prot_Q9QUJ7 [cytosol] + pmet_MA-R03003 [endoplasmic reticulum] -> (13Z,16Z)-docosadienoyl-CoA [endoplasmic reticulum] + AMP [endoplasmic reticulum] + PPi [endoplasmic reticulum]
   Genes: Acsl4

1091. (No6)
   4.6296e-05 prot_Q8JZR0 [cytosol] + pmet_MA-R03003 [endoplasmic reticulum] -> (13Z,16Z)-docosadienoyl-CoA [endoplasmic reticulum] + AMP [endoplasmic reticulum] + PPi [endoplasmic reticulum]
   Genes: Acsl5

1092. (No7)
   4.6296e-05 prot_Q91WC3 [cytosol] + pmet_MA-R03003 [endoplasmic reticulum] -> (13Z,16Z)-docosadienoyl-CoA [endoplasmic reticulum] + AMP [endoplasmic reticulum] + PPi [endoplasmic reticulum]
   Genes: Acsl6

1093. (No8)
   4.6296e-05 prot_Q5F2C3 [cytosol] + pmet_MA-R03003 [endoplasmic reticulum] -> (13Z,16Z)-docosadienoyl-CoA [endoplasmic reticulum] + AMP [endoplasmic reticulum] + PPi [endoplasmic reticulum]
   Genes: Meikin

1094. (No9)
   4.6296e-05 prot_O35488 [cytosol] + pmet_MA-R03003 [endoplasmic reticulum] -> (13Z,16Z)-docosadienoyl-CoA [endoplasmic reticulum] + AMP [endoplasmic reticulum] + PPi [endoplasmic reticulum]
   Genes: Slc27a2